One subsystem of The Consensus Genome-Scale Metabolic Model of Yeast (hongzhonglu/digital_cell_course), a genome-scale metabolic model of Saccharomyces cerevisiae S288C: 7 reactions and 8 genes.

reaction | equation | compartment | EC | gene rule | PMID
phosphoacetylglucosamine mutase | N-acetyl-D-glucosamine 6-phosphate ⇌ N-acetyl-alpha-D-glucosamine 1-phosphate | cytoplasm | 5.4.2.3 | PCM1 | 8174553
UDP-N-acetylglucosamine diphosphorylase | H+ + N-acetyl-alpha-D-glucosamine 1-phosphate + UTP ⇌ diphosphate + UDP-N-acetyl-alpha-D-glucosamine | cytoplasm | 2.7.7.23 | QRI1 | 16408321
chitin synthase | UDP-N-acetyl-alpha-D-glucosamine → chitin + H+ + UDP | cytoplasm | 2.4.1.16 | CHS3 or CHS2 or CHS1 | 16408321
phosphoglucosamine mutase | alpha-D-glucosamine 1-phosphate ⇌ alpha-D-glucosamine 6-phosphate | cytoplasm | 5.4.2.3 | PCM1 | 8174553
glucosamine-6-phosphate deaminase | alpha-D-glucosamine 6-phosphate + H2O → ammonium + D-fructose 6-phosphate | cytoplasm | - | - | 369615
NADH:ferricytochrome-b5 oxidoreductase | NADH + 2 Ferricytochrome b5 ⇌ H+ + NAD + 2 Ferrocytochrome b5 | endoplasmic reticulum membrane | 1.6.2.2 | CBR1 or PGA3 | -
NADH-cytochrome b5 reductase 1 (EC 1.6.2.2) (Microsomal cytochrome b reductase) (P35) | NADH + 2 Ferricytochrome b5 ⇌ H+ + NAD + 2 Ferrocytochrome b5 | mitochondrion | 1.6.2.2 | CBR1 or MCR1 or PGA3 | -

Subsystem: Amino sugar and nucleotide sugar metabolism